Pathway: Metabolic pathways - Alloyangia pacifica (part 4 of 9)
KEGG pathway ypac01100
Organism: Alloyangia pacifica (Prokaryotes > Bacteria > Alphaproteobacteria > Alloyangia)
Genes are placed on KEGG's reference pathway by orthology. The organism may not use every step.
Only part of this genome's gene assignments is listed here.

[Proline degradation, proline => glutamate (module M00970, complete in this genome)]
1) L-Proline <=> (S)-1-Pyrroline-5-carboxylate. L-Proline + Quinone <=> (S)-1-Pyrroline-5-carboxylate + Hydroquinone (R01253, EC 1.5.5.2). Catalysed by RHH-type transcriptional regulator, proline utilization regulon repressor / proline dehydrogenase / delta 1-pyrroline-5-carboxylate dehydrogenase: CEW88_11680.
2) (S)-1-Pyrroline-5-carboxylate <=> L-Glutamate 5-semialdehyde. L-Glutamate 5-semialdehyde <=> (S)-1-Pyrroline-5-carboxylate + H2O (R03314). Non-enzymatic.
3) L-Glutamate 5-semialdehyde <=> L-Glutamate. L-Glutamate 5-semialdehyde + NADP+ + H2O <=> L-Glutamate + NADPH + H+ (R13148, EC 1.2.1.88). Catalysed by RHH-type transcriptional regulator, proline utilization regulon repressor / proline dehydrogenase / delta 1-pyrroline-5-carboxylate dehydrogenase: CEW88_11680.

[UDP-GlcA/GalA biosynthesis, UDP-Glc => UDP-GlcA => UDP-GalA (module M00999, complete in this genome)]
1) UDP-glucose <=> UDP-glucuronate. UDP-glucose + H2O + 2 NAD+ <=> UDP-glucuronate + 2 NADH + 2 H+ (R00286, EC 1.1.1.22). Catalysed by UDPglucose 6-dehydrogenase: CEW88_14395, CEW88_23685.
2) UDP-glucuronate <=> UDP-D-galacturonate (R01385, EC 5.1.3.6). Catalysed by UDP-glucuronate 4-epimerase: CEW88_03710, CEW88_14375.

[Reductive pentose phosphate cycle (Calvin cycle) (module M00165, partly present)]
1) CO2 + D-Ribulose 1,5-bisphosphate <=> 3-Phospho-D-glycerate. Reaction R00024.
2) 3-Phospho-D-glycerate <=> 3-Phospho-D-glyceroyl phosphate. Reaction R01512 (pgk), as in step 7 of module M00001.
3) 3-Phospho-D-glyceroyl phosphate <=> D-Glyceraldehyde 3-phosphate. Reaction R01061 (gap, CEW88_20945), as in step 6 of module M00001.
4) D-Glyceraldehyde 3-phosphate <=> Glycerone phosphate. Reaction R01015 (CEW88_09000), as in step 5 of module M00001.
5) D-Glyceraldehyde 3-phosphate + Glycerone phosphate <=> D-Fructose 1,6-bisphosphate. Reaction R01068 (CEW88_08110), as in step 4 of module M00001.
6) D-Fructose 1,6-bisphosphate <=> D-Fructose 6-phosphate. Reaction R00762 (CEW88_20380, glpX), as in step 8 of module M00003.
7) D-Fructose 6-phosphate + D-Glyceraldehyde 3-phosphate <=> D-Erythrose 4-phosphate + D-Xylulose 5-phosphate. Reaction R01067 (tkt), as in step 8 of module M00004.
8) D-Erythrose 4-phosphate + Glycerone phosphate <=> Sedoheptulose 1,7-bisphosphate. Sedoheptulose 1,7-bisphosphate <=> Glycerone phosphate + D-Erythrose 4-phosphate (R01829, EC 4.1.2.13). Catalysed by fructose-bisphosphate aldolase, class I: CEW88_08110.
9) From the product of step 7: D-Erythrose 4-phosphate + D-Fructose 6-phosphate <=> Sedoheptulose 7-phosphate + D-Glyceraldehyde 3-phosphate. Reaction R08575 (fsa), as in step 7 of module M00004.
10) From the product of step 8: Sedoheptulose 1,7-bisphosphate <=> Sedoheptulose 7-phosphate. Sedoheptulose 1,7-bisphosphate + H2O <=> Sedoheptulose 7-phosphate + Orthophosphate (R01845, EC 3.1.3.11, 3.1.3.37). Catalysed by fructose-1,6-bisphosphatase II / sedoheptulose-1,7-bisphosphatase: glpX.
11) Sedoheptulose 7-phosphate + D-Glyceraldehyde 3-phosphate <=> D-Ribose 5-phosphate + D-Xylulose 5-phosphate. Reaction R01641 (tkt), as in step 6 of module M00004.
12) D-Ribose 5-phosphate <=> D-Ribulose 5-phosphate. Reaction R01056 (CEW88_09795, rpiB), as in step 5 of module M00004.
13) From the product of step 11: D-Xylulose 5-phosphate <=> D-Ribulose 5-phosphate. Reaction R01529 (CEW88_10640), as in step 4 of module M00004.
14) D-Ribulose 5-phosphate <=> D-Ribulose 1,5-bisphosphate. Reaction R01523.

[3-Hydroxypropionate bi-cycle (module M00376, partly present)]
1) Acetyl-CoA <=> Malonyl-CoA. Reaction R00742 (accC, CEW88_13365, CEW88_12915, accB), as in step 1 of module M00082.
2) Malonyl-CoA <=> 3-Oxopropanoate. Reaction R00740.
3) 3-Oxopropanoate <=> 3-Hydroxypropanoate. Reaction R09289.
4) 3-Hydroxypropanoate <=> 3-Hydroxypropionyl-CoA. Reaction R09286.
5) 3-Hydroxypropionyl-CoA <=> Propenoyl-CoA. 3-Hydroxypropionyl-CoA <=> Propenoyl-CoA + H2O (R03045, EC 4.2.1.17). Catalysed by 3-hydroxyacyl-CoA dehydrogenase / enoyl-CoA hydratase / 3-hydroxybutyryl-CoA epimerase: CEW88_11080.
6) Propenoyl-CoA <=> Propanoyl-CoA. Reaction R00919.
7) Propanoyl-CoA <=> (S)-Methylmalonyl-CoA. Reaction R01859 (CEW88_13730, CEW88_13755), as in step 12 of module M00373.
8) (S)-Methylmalonyl-CoA <=> (R)-Methylmalonyl-CoA. Reaction R02765 (mce), as in step 13 of module M00373.
9) (R)-Methylmalonyl-CoA <=> Succinyl-CoA. Reaction R00833 (CEW88_13720), as in step 14 of module M00373.
10) Succinyl-CoA <=> Succinate. Reaction R00406.
11) Succinate <=> Fumarate. Reaction R02164 (CEW88_11135, CEW88_11125, sdhC, sdhD), as in step 8 of module M00009.
12) Fumarate <=> (S)-Malate. Reaction R01082 (fumC), as in step 9 of module M00009.
13) (S)-Malate <=> L-Malyl-CoA. Reaction R00406.
14) L-Malyl-CoA <=> Acetyl-CoA + Glyoxylate. Reaction R00473 (CEW88_13335), as in step 10 of module M00373.
15) From the product of step 6: Propanoyl-CoA <=> L-erythro-3-Methylmalyl-CoA. Reaction R00934 (CEW88_13335), as in step 9 of module M00373.
16) L-erythro-3-Methylmalyl-CoA <=> 2-Methylfumaryl-CoA. Reaction R05076 (CEW88_11150), as in step 8 of module M00373.
17) 2-Methylfumaryl-CoA <=> 3-Methylfumaryl-CoA. Reaction R09283.
18) 3-Methylfumaryl-CoA <=> (3S)-Citramalyl-CoA. Reaction R09282.
19) (3S)-Citramalyl-CoA <=> Acetyl-CoA + Pyruvate (R00237, EC 4.1.3.25). Catalysed by malyl-CoA/(S)-citramalyl-CoA lyase: CEW88_13335.

[Reductive citrate cycle (Arnon-Buchanan cycle) (module M00173, partly present)]
1) Acetyl-CoA <=> Pyruvate. Reaction R01196 or R10866.
2) Pyruvate <=> Phosphoenolpyruvate. ATP + Pyruvate + H2O <=> AMP + Phosphoenolpyruvate + Orthophosphate (R00199, EC 2.7.9.2). Catalysed by pyruvate, water dikinase: CEW88_14795. Alternatively: Reaction R00206 (CEW88_11010), as in step 2 of module M00169.
3) Phosphoenolpyruvate <=> Oxaloacetate. Reaction R00345.
  Alternative to steps 2-3: Pyruvate <=> Oxaloacetate. ATP + Pyruvate + HCO3- <=> ADP + Orthophosphate + Oxaloacetate (R00344, EC 6.4.1.1). Catalysed by pyruvate carboxylase: CEW88_03300.
4) Oxaloacetate <=> (S)-Malate. Reaction R00342 (mdh), as in step 10 of module M00009.
5) (S)-Malate <=> Fumarate. Reaction R01082 (fumC), as in step 9 of module M00009.
6) Fumarate <=> Succinate. Reaction R02164 (CEW88_11135, CEW88_11125, sdhC, sdhD), as in step 8 of module M00009.
7) Succinate <=> Succinyl-CoA. Reaction R00405 (CEW88_11205, CEW88_11200), as in step 7 of module M00009.
8) Succinyl-CoA <=> 2-Oxoglutarate. Reaction R01197.
9) 2-Oxoglutarate <=> Isocitrate. Reaction R00267 (CEW88_07190, CEW88_20895), as in step 3 of module M00009.
10) Isocitrate <=> cis-Aconitate. Reaction R01900 (acnA, CEW88_16675), as in step 2 of module M00009.
11) cis-Aconitate <=> Citrate. Reaction R01325 (acnA, CEW88_16675), as in step 2 of module M00009.
12) Citrate <=> (3S)-Citryl-CoA. Reaction R01322.
13) (3S)-Citryl-CoA <=> Oxaloacetate + Acetyl-CoA. Reaction R00354.

[Cobalamin biosynthesis, anaerobic, uroporphyrinogen III => sirohydrochlorin => cobyrinate a,c-diamide (module M00924, partly present)]
1) Uroporphyrinogen III <=> Precorrin 2. Reaction R03194 (cobA), as in step 1 of module M00925.
2) Precorrin 2 <=> Sirohydrochlorin. Reaction R03947.
3) Sirohydrochlorin <=> Cobalt-sirohydrochlorin. Reaction R05807.
4) Cobalt-sirohydrochlorin <=> Cobalt-factor III. Cobalt-sirohydrochlorin + S-Adenosyl-L-methionine <=> Cobalt-factor III + S-Adenosyl-L-homocysteine (R05808, EC 2.1.1.151). Catalysed by precorrin-2/cobalt-factor-2 C20-methyltransferase: cobI.
5) Cobalt-factor III <=> Cobalt-precorrin 4. S-Adenosyl-L-methionine + Cobalt-factor III + Reduced acceptor <=> S-Adenosyl-L-homocysteine + Cobalt-precorrin 4 + Acceptor (R11580, EC 2.1.1.272). Catalysed by precorrin-3B C17-methyltransferase / cobalt-factor III methyltransferase: cobJ.
6) Cobalt-precorrin 4 <=> Cobalt-precorrin 5A. Cobalt-precorrin 4 + S-Adenosyl-L-methionine <=> Cobalt-precorrin 5A + S-Adenosyl-L-homocysteine (R05810, EC 2.1.1.271). Catalysed by precorrin-4/cobalt-precorrin-4 C11-methyltransferase: cobM.
7) Cobalt-precorrin 5A <=> Cobalt-precorrin 5B. Cobalt-precorrin 5A + H2O <=> Cobalt-precorrin 5B + Acetaldehyde (R07772, EC 3.7.1.12). Catalysed by cobalt-precorrin 5A hydrolase: CEW88_21545.
8) Cobalt-precorrin 5B <=> Cobalt-precorrin 6. Reaction R07773.
9) Cobalt-precorrin 6 <=> Cobalt-dihydro-precorrin 6. Cobalt-precorrin 6 + NADH + H+ <=> Cobalt-dihydro-precorrin 6 + NAD+ (R05812, EC 1.3.1.106). Catalysed by precorrin-6A/cobalt-precorrin-6A reductase: CEW88_21535.
10) Cobalt-dihydro-precorrin 6 <=> Cobalt-precorrin 7. Cobalt-dihydro-precorrin 6 + S-Adenosyl-L-methionine <=> Cobalt-precorrin 7 + S-Adenosyl-L-homocysteine + CO2 (R07774, EC 2.1.1.196). Catalysed by precorrin-6B C5,15-methyltransferase / cobalt-precorrin-6B C5,C15-methyltransferase: CEW88_21540.
11) Cobalt-precorrin 7 <=> Cobalt-precorrin 8. Cobalt-precorrin 7 + S-Adenosyl-L-methionine <=> Cobalt-precorrin 8 + S-Adenosyl-L-homocysteine (R07775, EC 2.1.1.289). Catalysed by precorrin-6B C5,15-methyltransferase / cobalt-precorrin-6B C5,C15-methyltransferase: CEW88_21540.
12) Cobalt-precorrin 8 <=> Cobyrinate (R05814, EC 5.4.99.60). Catalysed by precorrin-8X/cobalt-precorrin-8 methylmutase: cobH.
13) Cobyrinate <=> Cob(II)yrinate a,c diamide. Cobyrinate + 2 L-Glutamine + 2 ATP + 2 H2O <=> Cob(II)yrinate a,c diamide + 2 L-Glutamate + 2 ADP + 2 Orthophosphate (R05815, EC 6.3.5.11). Catalysed by cobyrinic acid a,c-diamide synthase: CEW88_21555.

[Histidine biosynthesis, PRPP => histidine (module M00026, partly present)]
1) 5-Phospho-alpha-D-ribose 1-diphosphate <=> 1-(5-Phospho-D-ribosyl)-ATP. 1-(5-Phospho-D-ribosyl)-ATP + Diphosphate <=> ATP + 5-Phospho-alpha-D-ribose 1-diphosphate (R01071, EC 2.4.2.17). Catalysed by ATP phosphoribosyltransferase: CEW88_13220.
2) 1-(5-Phospho-D-ribosyl)-ATP <=> Phosphoribosyl-AMP. 1-(5-Phospho-D-ribosyl)-ATP + H2O <=> Phosphoribosyl-AMP + Diphosphate (R04035, EC 3.6.1.31). Catalysed by phosphoribosyl-ATP pyrophosphohydrolase: CEW88_03220.
3) Phosphoribosyl-AMP <=> 5-(5-Phospho-D-ribosylaminoformimino)-1-(5-phosphoribosyl)-imidazole-4-carboxamide. Phosphoribosyl-AMP + H2O <=> 5-(5-Phospho-D-ribosylaminoformimino)-1-(5-phosphoribosyl)-imidazole-4-carboxamide (R04037, EC 3.5.4.19). Catalysed by phosphoribosyl-AMP cyclohydrolase: CEW88_08250.
4) 5-(5-Phospho-D-ribosylaminoformimino)-1-(5-phosphoribosyl)-imidazole-4-carboxamide <=> N-(5'-Phospho-D-1'-ribulosylformimino)-5-amino-1-(5''-phospho-D-ribosyl)-4-imidazolecarboxamide (R04640, EC 5.3.1.16). Catalysed by phosphoribosylformimino-5-aminoimidazole carboxamide ribotide isomerase: hisA (CEW88_03265).
5) N-(5'-Phospho-D-1'-ribulosylformimino)-5-amino-1-(5''-phospho-D-ribosyl)-4-imidazolecarboxamide <=> D-erythro-1-(Imidazol-4-yl)glycerol 3-phosphate. N-(5'-Phospho-D-1'-ribulosylformimino)-5-amino-1-(5''-phospho-D-ribosyl)-4-imidazolecarboxamide + L-Glutamine <=> D-erythro-1-(Imidazol-4-yl)glycerol 3-phosphate + 1-(5'-Phosphoribosyl)-5-amino-4-imidazolecarboxamide + L-Glutamate (R04558, EC 4.3.2.10). Catalysed by imidazole glycerol-phosphate synthase subunit HisF: CEW88_03225; imidazole glycerol-phosphate synthase subunit HisH: hisH (CEW88_03270).
6) D-erythro-1-(Imidazol-4-yl)glycerol 3-phosphate <=> 3-(Imidazol-4-yl)-2-oxopropyl phosphate. D-erythro-1-(Imidazol-4-yl)glycerol 3-phosphate <=> 3-(Imidazol-4-yl)-2-oxopropyl phosphate + H2O (R03457, EC 4.2.1.19). Catalysed by imidazoleglycerol-phosphate dehydratase: CEW88_03275.
7) 3-(Imidazol-4-yl)-2-oxopropyl phosphate <=> L-Histidinol phosphate. L-Histidinol phosphate + 2-Oxoglutarate <=> 3-(Imidazol-4-yl)-2-oxopropyl phosphate + L-Glutamate (R03243, EC 2.6.1.9). Catalysed by histidinol-phosphate aminotransferase: CEW88_01135, CEW88_09905.
8) L-Histidinol phosphate <=> L-Histidinol. Reaction R03013.
9) L-Histidinol <=> L-Histidinal. L-Histidinol + NAD+ <=> L-Histidinal + NADH + H+ (R03012, EC 1.1.1.23). Catalysed by histidinol dehydrogenase: hisD (CEW88_10225).
10) L-Histidinal <=> L-Histidine. L-Histidinal + H2O + NAD+ <=> L-Histidine + NADH + H+ (R01163, EC 1.1.1.23). Catalysed by histidinol dehydrogenase: hisD.

[KDO2-lipid A biosynthesis, Raetz pathway, LpxL-LpxM type (module M00060, partly present)]
1) UDP-N-acetyl-alpha-D-glucosamine <=> UDP-3-O-(3-hydroxytetradecanoyl)-N-acetylglucosamine. (3R)-3-Hydroxytetradecanoyl-[acyl-carrier protein] + UDP-N-acetyl-alpha-D-glucosamine <=> Acyl-carrier protein + UDP-3-O-(3-hydroxytetradecanoyl)-N-acetylglucosamine (R04567, EC 2.3.1.129). Catalysed by UDP-N-acetylglucosamine acyltransferase: CEW88_07310.
2) UDP-3-O-(3-hydroxytetradecanoyl)-N-acetylglucosamine <=> UDP-3-O-(3-hydroxytetradecanoyl)-D-glucosamine. UDP-3-O-(3-hydroxytetradecanoyl)-N-acetylglucosamine + H2O <=> UDP-3-O-(3-hydroxytetradecanoyl)-D-glucosamine + Acetate (R04587, EC 3.5.1.108). Catalysed by UDP-3-O-[3-hydroxymyristoyl] N-acetylglucosamine deacetylase: CEW88_05095.
3) UDP-3-O-(3-hydroxytetradecanoyl)-D-glucosamine <=> UDP-2,3-bis(3-hydroxytetradecanoyl)glucosamine. UDP-3-O-(3-hydroxytetradecanoyl)-D-glucosamine + (3R)-3-Hydroxytetradecanoyl-[acyl-carrier protein] <=> UDP-2,3-bis(3-hydroxytetradecanoyl)glucosamine + Acyl-carrier protein (R04550, EC 2.3.1.191). Catalysed by UDP-3-O-[3-hydroxymyristoyl] glucosamine N-acyltransferase: CEW88_07005.
4) UDP-2,3-bis(3-hydroxytetradecanoyl)glucosamine <=> Lipid X. UDP-2,3-bis(3-hydroxytetradecanoyl)glucosamine + H2O <=> UMP + Lipid X (R04549, EC 3.6.1.54). Catalysed by UDP-2,3-diacylglucosamine hydrolase: CEW88_07315.
5) UDP-2,3-bis(3-hydroxytetradecanoyl)glucosamine + Lipid X <=> Lipid A disaccharide. UDP-2,3-bis(3-hydroxytetradecanoyl)glucosamine + Lipid X <=> UDP + Lipid A disaccharide (R04606, EC 2.4.1.182). Catalysed by lipid-A-disaccharide synthase: lpxB (CEW88_07320).
6) Lipid A disaccharide <=> 2,3,2'3'-Tetrakis(3-hydroxytetradecanoyl)-D-glucosaminyl-1,6-beta-D-glucosamine 1,4'-bisphosphate. ATP + Lipid A disaccharide <=> ADP + 2,3,2'3'-Tetrakis(3-hydroxytetradecanoyl)-D-glucosaminyl-1,6-beta-D-glucosamine 1,4'-bisphosphate (R04657, EC 2.7.1.130). Catalysed by tetraacyldisaccharide 4'-kinase: CEW88_13945.
7) 2,3,2'3'-Tetrakis(3-hydroxytetradecanoyl)-D-glucosaminyl-1,6-beta-D-glucosamine 1,4'-bisphosphate <=> 3-Deoxy-D-manno-octulosonyl-lipid IV(A). 2,3,2'3'-Tetrakis(3-hydroxytetradecanoyl)-D-glucosaminyl-1,6-beta-D-glucosamine 1,4'-bisphosphate + CMP-3-deoxy-D-manno-octulosonate <=> 3-Deoxy-D-manno-octulosonyl-lipid IV(A) + CMP (R04658, EC 2.4.99.12). Catalysed by 3-deoxy-D-manno-octulosonic-acid transferase: CEW88_03360, CEW88_13940.
8) 3-Deoxy-D-manno-octulosonyl-lipid IV(A) <=> KDO2-lipid IVA. 3-Deoxy-D-manno-octulosonyl-lipid IV(A) + CMP-3-deoxy-D-manno-octulosonate <=> KDO2-lipid IVA + CMP (R05074, EC 2.4.99.13). Catalysed by 3-deoxy-D-manno-octulosonic-acid transferase: CEW88_03360, CEW88_13940.
9) KDO2-lipid IVA <=> Lauroyl-KDO2-lipid IV(A). Dodecanoyl-[acyl-carrier protein] + KDO2-lipid IVA <=> Lauroyl-KDO2-lipid IV(A) + Acyl-carrier protein (R05146, EC 2.3.1.241). Catalysed by Kdo2-lipid IVA lauroyltransferase/acyltransferase: CEW88_07890.
10) Lauroyl-KDO2-lipid IV(A) <=> KDO2-lipid A. Reaction R05075.

[Photorespiration (module M00532, partly present)]
1) D-Ribulose 1,5-bisphosphate <=> 2-Phosphoglycolate + 3-Phospho-D-glycerate. Reaction R03140.
2) 2-Phosphoglycolate <=> Glycolate. 2-Phosphoglycolate + H2O <=> Glycolate + Orthophosphate (R01334, EC 3.1.3.18). Catalysed by phosphoglycolate phosphatase: CEW88_04435, CEW88_09300, gph (CEW88_10755), CEW88_12285.
3) Glycolate + Oxygen <=> Glyoxylate + Hydrogen peroxide (R00475, EC 1.1.3.15). Catalysed by glycolate dehydrogenase FAD-linked subunit: CEW88_00005; glycolate dehydrogenase FAD-binding subunit: CEW88_00010; glycolate dehydrogenase iron-sulfur subunit: CEW88_00015.
4) Hydrogen peroxide => Oxygen. 2 Hydrogen peroxide <=> Oxygen + 2 H2O (R00009, EC 1.11.1.6). Catalysed by catalase: CEW88_03800, CEW88_08740.
5) From the product of step 3: Glyoxylate + L-Glutamate <=> 2-Oxoglutarate + Glycine. Glycine + 2-Oxoglutarate <=> Glyoxylate + L-Glutamate (R00372, EC 2.6.1.44). Catalysed by alanine-glyoxylate transaminase / serine-glyoxylate transaminase / serine-pyruvate transaminase: CEW88_09915, CEW88_19990.
  Alternative to step 5: Glyoxylate <=> Glycine. L-Alanine + Glyoxylate <=> Pyruvate + Glycine (R00369, EC 2.6.1.44). Catalysed by alanine-glyoxylate transaminase / serine-glyoxylate transaminase / serine-pyruvate transaminase: CEW88_09915, CEW88_19990.
6) Glycine <=> L-Serine. Reaction R00945 (glyA), as in step 1 of module M00140.
7) L-Serine + Glyoxylate <=> Hydroxypyruvate + Glycine (R00588, EC 2.6.1.45). Catalysed by alanine-glyoxylate transaminase / serine-glyoxylate transaminase / serine-pyruvate transaminase: CEW88_09915, CEW88_19990.
8) Hydroxypyruvate <=> D-Glycerate. D-Glycerate + NAD+ <=> Hydroxypyruvate + NADH + H+ (R01388, EC 1.1.1.26, 1.1.1.81). Catalysed by glyoxylate reductase: CEW88_00210; glyoxylate/hydroxypyruvate reductase: CEW88_10635, CEW88_18480, CEW88_19260, CEW88_20135. Alternatively: D-Glycerate + NADP+ <=> Hydroxypyruvate + NADPH + H+ (R01392, EC 1.1.1.79, 1.1.1.81). Catalysed by glyoxylate/hydroxypyruvate reductase: CEW88_10635, CEW88_18480, CEW88_19260, CEW88_20135.
9) D-Glycerate <=> 3-Phospho-D-glycerate. Reaction R01514.
10) From the product of step 7: Glycine <=> Ammonia. Reaction R01221 (gcvP, lpdA, gcvT, gcvH), as in step 4 of module M00621.

[Phenylacetate degradation, phenylaxetate => acetyl-CoA/succinyl-CoA (module M00878, partly present)]
1) Phenylacetic acid <=> Phenylacetyl-CoA. ATP + Phenylacetic acid + CoA <=> AMP + Diphosphate + Phenylacetyl-CoA (R02539, EC 6.2.1.30). Catalysed by phenylacetate-CoA ligase: paaF (CEW88_22765).
2) Phenylacetyl-CoA <=> 2-(1,2-Epoxy-1,2-dihydrophenyl)acetyl-CoA. Phenylacetyl-CoA + Oxygen + NADPH + H+ <=> 2-(1,2-Epoxy-1,2-dihydrophenyl)acetyl-CoA + H2O + NADP+ (R09838, EC 1.14.13.149). Catalysed by ring-1,2-phenylacetyl-CoA epoxidase subunit PaaA: CEW88_22785, CEW88_22810; ring-1,2-phenylacetyl-CoA epoxidase subunit PaaB: CEW88_22805; ring-1,2-phenylacetyl-CoA epoxidase subunit PaaC: paaI (CEW88_22800); ring-1,2-phenylacetyl-CoA epoxidase subunit PaaD: paaJ (CEW88_22795).
3) 2-(1,2-Epoxy-1,2-dihydrophenyl)acetyl-CoA <=> 2-Oxepin-2(3H)-ylideneacetyl-CoA (R09837, EC 5.3.3.18). Catalysed by 2-(1,2-epoxy-1,2-dihydrophenyl)acetyl-CoA isomerase: CEW88_07720, paaB (CEW88_22755).
4) 2-Oxepin-2(3H)-ylideneacetyl-CoA <=> 3-Oxo-5,6-dehydrosuberyl-CoA semialdehyde. 2-Oxepin-2(3H)-ylideneacetyl-CoA + H2O <=> 3-Oxo-5,6-dehydrosuberyl-CoA semialdehyde (R09836, EC 3.3.2.12). Catalysed by oxepin-CoA hydrolase / 3-oxo-5,6-dehydrosuberyl-CoA semialdehyde dehydrogenase: CEW88_22780.
5) 3-Oxo-5,6-dehydrosuberyl-CoA semialdehyde <=> 3-Oxo-5,6-dehydrosuberyl-CoA. 3-Oxo-5,6-dehydrosuberyl-CoA semialdehyde + NADP+ + H2O <=> 3-Oxo-5,6-dehydrosuberyl-CoA + NADPH + H+ (R09820, EC 1.2.1.91). Catalysed by oxepin-CoA hydrolase / 3-oxo-5,6-dehydrosuberyl-CoA semialdehyde dehydrogenase: CEW88_22780.
6) 3-Oxo-5,6-dehydrosuberyl-CoA <=> 5-Carboxy-2-pentenoyl-CoA. 3-Oxo-5,6-dehydrosuberyl-CoA + CoA <=> 5-Carboxy-2-pentenoyl-CoA + Acetyl-CoA (R09839, EC 2.3.1.223). Catalysed by 2-(1,2-epoxy-1,2-dihydrophenyl)acetyl-CoA isomerase: CEW88_07720, paaB.
7) 5-Carboxy-2-pentenoyl-CoA <=> (3S)-3-Hydroxyadipyl-CoA. 5-Carboxy-2-pentenoyl-CoA + H2O <=> (3S)-3-Hydroxyadipyl-CoA (R06942, EC 4.2.1.17). Catalysed by 3-hydroxyacyl-CoA dehydrogenase / enoyl-CoA hydratase / 3-hydroxybutyryl-CoA epimerase: CEW88_11080.
8) (3S)-3-Hydroxyadipyl-CoA <=> 3-Oxoadipyl-CoA. (3S)-3-Hydroxyadipyl-CoA + NAD+ <=> 3-Oxoadipyl-CoA + NADH + H+ (R06941, EC 1.1.1.157, 1.1.1.35). Catalysed by 3-hydroxybutyryl-CoA dehydrogenase: CEW88_12545; 3-hydroxyacyl-CoA dehydrogenase / enoyl-CoA hydratase / 3-hydroxybutyryl-CoA epimerase: CEW88_11080.
9) 3-Oxoadipyl-CoA <=> Succinyl-CoA. Succinyl-CoA + Acetyl-CoA <=> CoA + 3-Oxoadipyl-CoA (R00829, EC 2.3.1.16). Catalysed by acetyl-CoA acyltransferase: CEW88_23080.

[Riboflavin biosynthesis, plants and bacteria, GTP => riboflavin/FMN/FAD (module M00125, partly present)]
1) GTP <=> 2,5-Diamino-6-(5-phospho-D-ribosylamino)pyrimidin-4(3H)-one. GTP + 4 H2O <=> Formate + 2,5-Diamino-6-(5-phospho-D-ribosylamino)pyrimidin-4(3H)-one + 2 Orthophosphate (R00425, EC 3.5.4.25). Catalysed by GTP cyclohydrolase II: ribA (CEW88_11410); 3,4-dihydroxy 2-butanone 4-phosphate synthase / GTP cyclohydrolase II: ribB (CEW88_03375).
2) 2,5-Diamino-6-(5-phospho-D-ribosylamino)pyrimidin-4(3H)-one <=> 5-Amino-6-(5'-phosphoribosylamino)uracil. 2,5-Diamino-6-(5-phospho-D-ribosylamino)pyrimidin-4(3H)-one + H2O <=> 5-Amino-6-(5'-phosphoribosylamino)uracil + Ammonia (R03459, EC 3.5.4.26). Catalysed by diaminohydroxyphosphoribosylaminopyrimidine deaminase / 5-amino-6-(5-phosphoribosylamino)uracil reductase: ribD (CEW88_10435).
3) 5-Amino-6-(5'-phosphoribosylamino)uracil <=> 5-Amino-6-(5'-phospho-D-ribitylamino)uracil. 5-Amino-6-(5'-phospho-D-ribitylamino)uracil + NADP+ <=> 5-Amino-6-(5'-phosphoribosylamino)uracil + NADPH + H+ (R03458, EC 1.1.1.193). Catalysed by diaminohydroxyphosphoribosylaminopyrimidine deaminase / 5-amino-6-(5-phosphoribosylamino)uracil reductase: ribD.
4) 5-Amino-6-(5'-phospho-D-ribitylamino)uracil <=> 5-Amino-6-(1-D-ribitylamino)uracil. Reaction R07280.
5) New starting compound: D-Ribulose 5-phosphate <=> L-3,4-Dihydroxybutan-2-one 4-phosphate. D-Ribulose 5-phosphate <=> L-3,4-Dihydroxybutan-2-one 4-phosphate + Formate (R07281, EC 4.1.99.12). Catalysed by 3,4-dihydroxy 2-butanone 4-phosphate synthase / GTP cyclohydrolase II: ribB.
6) 5-Amino-6-(1-D-ribitylamino)uracil + L-3,4-Dihydroxybutan-2-one 4-phosphate <=> 6,7-Dimethyl-8-(D-ribityl)lumazine. 5-Amino-6-(1-D-ribitylamino)uracil + L-3,4-Dihydroxybutan-2-one 4-phosphate <=> 6,7-Dimethyl-8-(D-ribityl)lumazine + 2 H2O + Orthophosphate (R04457, EC 2.5.1.78). Catalysed by 6,7-dimethyl-8-ribityllumazine synthase: CEW88_03380.
7) 6,7-Dimethyl-8-(D-ribityl)lumazine <=> Riboflavin. 2 6,7-Dimethyl-8-(D-ribityl)lumazine <=> Riboflavin + 5-Amino-6-(1-D-ribitylamino)uracil (R00066, EC 2.5.1.9). Catalysed by riboflavin synthase: CEW88_10100.
8) Riboflavin <=> FMN. ATP + Riboflavin <=> ADP + FMN (R00549, EC 2.7.1.26). Catalysed by riboflavin kinase / FMN adenylyltransferase: ribF (CEW88_12650).
9) FMN <=> FAD. ATP + FMN <=> Diphosphate + FAD (R00161, EC 2.7.7.2). Catalysed by riboflavin kinase / FMN adenylyltransferase: ribF.

[Heme biosynthesis, plants and bacteria, glutamate => heme (module M00121, partly present)]
1) L-Glutamate <=> L-Glutamyl-tRNA(Glu). tRNA(Glu) + L-Glutamate + ATP <=> L-Glutamyl-tRNA(Glu) + Diphosphate + AMP (R05578, EC 6.1.1.17). Catalysed by glutamyl-tRNA synthetase: CEW88_01255, CEW88_07700.
2) L-Glutamyl-tRNA(Glu) <=> (S)-4-Amino-5-oxopentanoate. Reaction R04109.
3) (S)-4-Amino-5-oxopentanoate <=> 5-Aminolevulinate. Reaction R02272.
4) 5-Aminolevulinate <=> Porphobilinogen. 2 5-Aminolevulinate <=> Porphobilinogen + 2 H2O (R00036, EC 4.2.1.24). Catalysed by porphobilinogen synthase: CEW88_17865.
5) Porphobilinogen <=> Hydroxymethylbilane. 4 Porphobilinogen + H2O <=> Hydroxymethylbilane + 4 Ammonia (R00084, EC 2.5.1.61). Catalysed by hydroxymethylbilane synthase: CEW88_17545.
6) Hydroxymethylbilane <=> Uroporphyrinogen III. Hydroxymethylbilane <=> Uroporphyrinogen III + H2O (R03165, EC 4.2.1.75). Catalysed by uroporphyrinogen-III synthase: CEW88_00265.
7) Uroporphyrinogen III <=> Coproporphyrinogen III. Uroporphyrinogen III <=> Coproporphyrinogen III + 4 CO2 (R03197, EC 4.1.1.37). Catalysed by uroporphyrinogen decarboxylase: CEW88_17550.
8) Coproporphyrinogen III <=> Protoporphyrinogen IX. Coproporphyrinogen III + Oxygen <=> Protoporphyrinogen IX + 2 CO2 + 2 H2O (R03220, EC 1.3.3.3). Catalysed by coproporphyrinogen III oxidase: CEW88_11925. Alternatively: Coproporphyrinogen III + 2 S-Adenosyl-L-methionine <=> Protoporphyrinogen IX + 2 CO2 + 2 L-Methionine + 2 5'-Deoxyadenosine (R06895, EC 1.3.98.3). Catalysed by oxygen-independent coproporphyrinogen III oxidase: hemN (CEW88_10495).
9) Protoporphyrinogen IX <=> Protoporphyrin. Reaction R03222 or R09489 or R12605.
10) Protoporphyrin <=> Heme. Protoporphyrin + Fe2+ <=> Heme + 2 H+ (R00310, EC 4.98.1.1). Catalysed by protoporphyrin/coproporphyrin ferrochelatase: CEW88_00440.

[Pimeloyl-ACP biosynthesis, BioC-BioH pathway, malonyl-ACP => pimeloyl-ACP (module M00572, partly present)]
1) Malonyl-[acyl-carrier protein] <=> Malonyl-[acp] methyl ester. Reaction R09543.
2) Malonyl-[acp] methyl ester <=> 3-Ketoglutaryl-[acp] methyl ester. Malonyl-[acp] methyl ester + Malonyl-[acyl-carrier protein] <=> 3-Ketoglutaryl-[acp] methyl ester + CO2 + Acyl-carrier protein (R10115, EC 2.3.1.179, 2.3.1.41). Catalysed by 3-oxoacyl-[acyl-carrier-protein] synthase I: CEW88_11540; 3-oxoacyl-[acyl-carrier-protein] synthase II: fabF.
3) 3-Ketoglutaryl-[acp] methyl ester <=> 3-Hydroxyglutaryl-[acp] methyl ester. 3-Ketoglutaryl-[acp] methyl ester + NADPH + H+ <=> 3-Hydroxyglutaryl-[acp] methyl ester + NADP+ (R10116, EC 1.1.1.100). Catalysed by 3-oxoacyl-[acyl-carrier protein] reductase: fabG, CEW88_16445, CEW88_18890, CEW88_20055, CEW88_24210.
4) 3-Hydroxyglutaryl-[acp] methyl ester <=> Enoylglutaryl-[acp] methyl ester. 3-Hydroxyglutaryl-[acp] methyl ester <=> Enoylglutaryl-[acp] methyl ester + H2O (R10117, EC 4.2.1.59). Catalysed by 3-hydroxyacyl-[acyl-carrier-protein] dehydratase: fabZ.
5) Enoylglutaryl-[acp] methyl ester <=> Glutaryl-[acp] methyl ester. Enoylglutaryl-[acp] methyl ester + NADPH + H+ <=> Glutaryl-[acp] methyl ester + NADP+ (R10118, EC 1.3.1.10). Catalysed by enoyl-[acyl-carrier protein] reductase I: CEW88_07590, CEW88_11545.
6) Glutaryl-[acp] methyl ester <=> 3-Ketopimeloyl-[acp] methyl ester. Glutaryl-[acp] methyl ester + Malonyl-[acyl-carrier protein] <=> 3-Ketopimeloyl-[acp] methyl ester + CO2 + Acyl-carrier protein (R10119, EC 2.3.1.179, 2.3.1.41). Catalysed by 3-oxoacyl-[acyl-carrier-protein] synthase I: CEW88_11540; 3-oxoacyl-[acyl-carrier-protein] synthase II: fabF.
7) 3-Ketopimeloyl-[acp] methyl ester <=> 3-Hydroxypimeloyl-[acp] methyl ester. 3-Ketopimeloyl-[acp] methyl ester + NADPH + H+ <=> 3-Hydroxypimeloyl-[acp] methyl ester + NADP+ (R10120, EC 1.1.1.100). Catalysed by 3-oxoacyl-[acyl-carrier protein] reductase: fabG, CEW88_16445, CEW88_18890, CEW88_20055, CEW88_24210.
8) 3-Hydroxypimeloyl-[acp] methyl ester <=> Enoylpimeloyl-[acp] methyl ester. 3-Hydroxypimeloyl-[acp] methyl ester <=> Enoylpimeloyl-[acp] methyl ester + H2O (R10121, EC 4.2.1.59). Catalysed by 3-hydroxyacyl-[acyl-carrier-protein] dehydratase: fabZ.
9) Enoylpimeloyl-[acp] methyl ester <=> Pimeloyl-[acyl-carrier protein] methyl ester. Enoylpimeloyl-[acp] methyl ester + NADPH + H+ <=> Pimeloyl-[acyl-carrier protein] methyl ester + NADP+ (R10122, EC 1.3.1.10). Catalysed by enoyl-[acyl-carrier protein] reductase I: CEW88_07590, CEW88_11545.
10) Pimeloyl-[acyl-carrier protein] methyl ester <=> Pimeloyl-[acyl-carrier protein]. Reaction R09725.

[Methionine biosynthesis, aspartate => homoserine => methionine (module M00017, partly present)]
1) L-Aspartate <=> 4-Phospho-L-aspartate. Reaction R00480 (CEW88_03340, CEW88_20780), as in step 1 of module M00016.
2) 4-Phospho-L-aspartate <=> L-Aspartate 4-semialdehyde. Reaction R02291 (CEW88_01750), as in step 2 of module M00016.
3) L-Aspartate 4-semialdehyde <=> L-Homoserine. L-Homoserine + NAD+ <=> L-Aspartate 4-semialdehyde + NADH + H+ (R01773, EC 1.1.1.3). Catalysed by homoserine dehydrogenase: CEW88_09865. Alternatively: L-Homoserine + NADP+ <=> L-Aspartate 4-semialdehyde + NADPH + H+ (R01775, EC 1.1.1.3). Catalysed by homoserine dehydrogenase: CEW88_09865.
4) L-Homoserine <=> O-Succinyl-L-homoserine. Succinyl-CoA + L-Homoserine <=> CoA + O-Succinyl-L-homoserine (R01777, EC 2.3.1.46). Catalysed by homoserine O-succinyltransferase/O-acetyltransferase: CEW88_08320.
5) O-Succinyl-L-homoserine <=> L-Cystathionine. Reaction R03260.
6) From the product of step 3: L-Homoserine <=> O-Phospho-L-homoserine. Reaction R01771.
